KBase model GCF_000237065.1: Butanoate metabolism
Organism: Pseudomonas ogarae
3 reactions and 12 genes.
The model file names no subsystems; reactions are grouped by the subsystem or pathway that their identifiers have in BiGG, VMH, KEGG or MetaCyc, so a group may be only a fragment of its pathway.

1. (R,R)-Butane-2,3-diol:NAD+ oxidoreductase (rxn02112_c0), EC 1.1.1.4
   NAD + BDOH <=> NADH + H+ + ACTN  (cytosol)
   Genes: PSF113_RS49260

2. (R)-Malate:NAD+ oxidoreductase (decarboxylating) (rxn00160_c0), EC 1.1.1.83
   NAD + D-Malate => NADH + CO2 + Pyruvate  (cytosol)
   Genes: PSF113_RS41740

3. Acetoacetate:CoA ligase (AMP-forming) (rxn00988_c0), EC 6.2.1.16
   ATP + CoA + Acetoacetate => PPi + AMP + H+ + Acetoacetyl-CoA  (cytosol)
   Genes: (PSF113_RS52080 and PSF113_RS46945) or (PSF113_RS36915 and PSF113_RS52080 and PSF113_RS45715 and PSF113_RS39195 and PSF113_RS47635 and PSF113_RS45840 and PSF113_RS36920 and PSF113_RS50100 and PSF113_RS46005)